Thiamine metabolism in Enterococcus faecalis ERV63
Subsystem of AGORA2 Enterococcus faecalis ERV63, a genome-scale metabolic model of Enterococcus faecalis ERV63, version 2.01. It holds 10 reactions and 20 genes.

1. tRNA uracil 4-sulfurtransferase
   Adenylyl-[ThiS protein] + S-sulfanylcysteine-[IscS protein] + NADPH <=> AMP + HS-[IscS protein] + NADP+ + Thiocarboxy-[ThiS protein]  (cytosol)
   Genes: 1134793.3.56_15.peg

2. thiazole phosphate synthesis
   ATP + L-cysteine + 1-deoxy-D-xylulose 5-phosphate + L-tyrosine => 4-Hydroxy-benzyl alcohol + 4-Methyl-5-(2-phosphoethyl)-thiazole + L-alanine + AMP + CO2 + H2O + H+ + Diphosphate  (cytosol)
   Genes: unknown gene and (WP_002382776.1 or HMPREF1336_RS18675 or WP_002356959.1 or HMPREF1336_RS12990 or WP_002360007.1) and unknown genes

3. thiamine-phosphate diphosphorylase, EC 2.5.1.3
   2-Methyl-4-amino-5-hydroxymethylpyrimidine diphosphate + 4-Methyl-5-(2-phosphoethyl)-thiazole + H+ => Diphosphate + Thiamin monophosphate  (cytosol)
   Genes: HMPREF1336_RS05575

4. thiamine-phosphate kinase, EC 2.7.4.16
   ATP + Thiamin monophosphate => ADP + Thiamine diphosphate  (cytosol)
   Genes: HMPREF1336_RS06290 or WP_002355777.1

5. Thiamine-phosphate diphosphorylase
   2-Methyl-4-amino-5-hydroxymethylpyrimidine diphosphate + 4-Methyl-5-[2-(phosphonooxy)ethyl]-1,3-thiazole-2-carboxylate + 2 H+ <=> CO2 + Diphosphate + Thiamin monophosphate  (cytosol)
   Genes: 1134793.3.300_5.peg

6. Thiamin Pyrophosphokinase (Ec 2.7.6.2)
   ATP + Thiamin => AMP + H+ + Thiamine diphosphate  (cytosol)
   Genes: HMPREF1336_RS14405

7. thiaminase, EC 3.5.99.2
   H2O + Thiamin => 4-Amino-5-hydroxymethyl-2-methylpyrimidine + 4-Methyl-5-(2-hydroxyethyl)-thiazole + H+  (cytosol)
   Genes: HMPREF1336_RS05620 or (HMPREF1336_RS15750 or WP_002383707.1 or HMPREF1336_RS15825)

8. hydroxymethylpyrimidine kinase (ATP), EC 2.7.1.49
   4-Amino-5-hydroxymethyl-2-methylpyrimidine + ATP => 4-Amino-2-methyl-5-phosphomethylpyrimidine + ADP + H+  (cytosol)
   Genes: HMPREF1336_RS05580

9. phosphomethylpyrimidine kinase, EC 2.7.4.7
   4-Amino-2-methyl-5-phosphomethylpyrimidine + ATP => 2-Methyl-4-amino-5-hydroxymethylpyrimidine diphosphate + ADP  (cytosol)
   Genes: 1134793.3.2423_18.peg or 1134793.3.301_18.peg

10. hydroxyethylthiazole kinase, EC 2.7.1.50
   4-Methyl-5-(2-hydroxyethyl)-thiazole + ATP => 4-Methyl-5-(2-phosphoethyl)-thiazole + ADP + H+  (cytosol)
   Genes: HMPREF1336_RS05570 or WP_002382486.1

Genes: HMPREF1336_RS05570, WP_002382486.1, HMPREF1336_RS05580, 1134793.3.2423_18.peg, 1134793.3.301_18.peg, 1134793.3.56_15.peg, WP_002382776.1, HMPREF1336_RS18675, WP_002356959.1, HMPREF1336_RS12990, WP_002360007.1, HMPREF1336_RS14405, HMPREF1336_RS05620, HMPREF1336_RS15750, WP_002383707.1, HMPREF1336_RS15825, HMPREF1336_RS06290, WP_002355777.1, HMPREF1336_RS05575, 1134793.3.300_5.peg